Alanine, aspartate and glutamate metabolism in Granulicella tundricola MP5ACTX9
Subsystem of KBase model GCF_000178975.2, a genome-scale metabolic model of Granulicella tundricola MP5ACTX9. It holds 14 reactions and 16 genes.
The model file names no subsystems; reactions are grouped by the subsystem or pathway that their identifiers have in BiGG, VMH, KEGG or MetaCyc, so a group may be only a fragment of its pathway.

- H2O + O2 + L-Aspartate → NH3 + H2O2 + Oxaloacetate in the cytosol. L-Aspartic acid:oxygen oxidoreductase (deaminating) (EC 1.4.3.16, 1.4.3.2), encoded by ACIX9_RS05725.
- 2-Oxoglutarate + L-Aspartate ⇌ L-Glutamate + Oxaloacetate in the cytosol. L-Aspartate:2-oxoglutarate aminotransferase (EC 2.6.1.1), encoded by ACIX9_RS17610 and ACIX9_RS07605 and ACIX9_RS14145.
- L-Glutamine + D-fructose-6-phosphate ⇌ L-Glutamate + D-Glucosamine phosphate in the cytosol. L-glutamine:D-fructose-6-phosphate isomerase (deaminating) (EC 2.6.1.16), encoded by ACIX9_RS10880 and ACIX9_RS03545.
- 2 H2O + NAD + 1-Pyrroline-5-carboxylate ⇌ NADH + L-Glutamate + H+ in the cytosol. (S)-1-pyrroline-5-carboxylate:NAD+ oxidoreductase (EC 1.5.1.12), encoded by ACIX9_RS05935.
- H2O + NAD + L-Glutamate ⇌ NADH + NH3 + 2-Oxoglutarate + H+ in the cytosol. L-Glutamate:NAD+ oxidoreductase (deaminating) (EC 1.4.1.2, 1.4.1.3, 1.4.1.4), encoded by ACIX9_RS15140.
- H2O + NADP + L-Glutamate ⇌ NADPH + NH3 + 2-Oxoglutarate + H+ in the cytosol. L-Glutamate:NADP+ oxidoreductase (deaminating) (EC 1.4.1.3, 1.4.1.4), encoded by ACIX9_RS15140.
- NADP + 2 L-Glutamate ⇌ NADPH + 2-Oxoglutarate + L-Glutamine + H+ in the cytosol. L-Glutamate:NADP+ oxidoreductase (transaminating) (EC 1.4.1.13), encoded by ACIX9_RS09500 and ACIX9_RS11610.
- H2O + L-Glutamine → NH3 + L-Glutamate in the cytosol. L-Glutamine amidohydrolase (EC 3.5.1.2, 3.5.1.38, 6.3.5.4), encoded by ACIX9_RS08640.
- ATP + NH3 + L-Glutamate → ADP + Phosphate + L-Glutamine + H+ in the cytosol. L-Glutamate:ammonia ligase (ADP-forming) (EC 6.3.1.2), encoded by ACIX9_RS06875.
- H2O + NAD + 4-Oxobutanoate → NADH + Succinate + 2 H+ in the cytosol. Succinate-semialdehyde:NAD+ oxidoreductase (EC 1.2.1.16, 1.2.1.24), encoded by ACIX9_RS22000.
- H2O + NAD + L-Alanine ⇌ NADH + NH3 + Pyruvate + H+ in the cytosol. L-Alanine:NAD+ oxidoreductase (deaminating) (EC 1.4.1.1), encoded by ACIX9_RS04415.
- ATP + L-Aspartate + Citrulline ⇌ PPi + AMP + 2 H+ + L-Argininosuccinate in the cytosol. L-Citrulline:L-aspartate ligase (AMP-forming) (EC 6.3.4.5), encoded by ACIX9_RS09530.
- L-Argininosuccinate ⇌ L-Arginine + Fumarate in the cytosol. 2-(Nomega-L-arginino)succinate arginine-lyase (fumarate-forming) (EC 4.3.2.1), encoded by ACIX9_RS09535.
- ATP + NH3 + L-Aspartate → PPi + AMP + 2 H+ + L-Asparagine in the cytosol. L-Aspartate:ammonia ligase (AMP-forming) (EC 6.3.1.1, 6.3.5.4), no gene assigned.

Genes: ACIX9_RS05725, ACIX9_RS09535, ACIX9_RS10880, ACIX9_RS03545, ACIX9_RS05935, ACIX9_RS15140, ACIX9_RS22000, ACIX9_RS06875, ACIX9_RS08640, ACIX9_RS04415, ACIX9_RS17610, ACIX9_RS07605, ACIX9_RS14145, ACIX9_RS09530, ACIX9_RS09500, ACIX9_RS11610